One subsystem of NAW_salarecon (opencobra/COBRA.tutorials), a genome-scale metabolic model of an organism or community that the file does not name: 8 reactions and 15 genes.
The model file names no subsystems; reactions are grouped by the subsystem or pathway that their identifiers have in BiGG, VMH, KEGG or MetaCyc, so a group may be only a fragment of its pathway.

1. 4 Hydroxyphenylpyruvateoxygen oxidoreductase, EC 1.13.11.27
   O2 + 3-(4-Hydroxyphenyl)pyruvate → CO2 + Homogentisate  (cytosol)
   Genes: G_100195397 or G_106579929 or G_106585509

2. Homogentisateoxygen 1 2 oxidoreductase  decyclizing, EC 1.13.11.5
   O2 + Homogentisate → H+ + 4 Maleylacetoacetate  (cytosol)
   Genes: G_106590602

3. Maleylacetoacetate isomerase, EC 5.2.1.2
   4 Maleylacetoacetate → 4 Fumarylacetoacetate  (cytosol)
   Genes: G_106593072

4. Fumarylacetoacetase, EC 3.7.1.2
   H2O + 4 Fumarylacetoacetate → H+ + Acetoacetate + Fumarate  (cytosol)
   Genes: G_106562592 or G_106562651 or G_106587846

5. Tyrosine:dopa oxidase, EC 1.14.18.1
   O2 + 2 L-Tyrosine → 2 3,4-Dihydroxy-L-phenylalanine  (cytosol)
   Genes: G_100136546 or G_106569882 or G_106588324

6. 3-Hydroxy-L-tyrosine carboxy-lyase, EC 4.1.1.28
   H+ + 3,4-Dihydroxy-L-phenylalanine → CO2 + Dopamine  (cytosol)
   Genes: G_106579919 or G_106605416

7. Dopamine beta-monooxygenase, EC 1.14.17.1
   H+ + O2 + L-Ascorbate + Dopamine → H2O + Dehydroascorbate + Norepinephrine  (cytosol)
   Genes: G_106568424

8. Noradrenaline N-methyltransferase, EC 2.1.1.28
   S-Adenosyl-L-methionine + Norepinephrine → H+ + S-Adenosyl-L-homocysteine + Adrenaline  (cytosol)
   Genes: G_106579371

Genes: G_106562592, G_106562651, G_106587846, G_106593072, G_106590602, G_100195397, G_106579929, G_106585509, G_106579919, G_106605416, G_106568424, G_106579371, G_100136546, G_106569882, G_106588324

Subsystem: Tyrosine metabolism